A KEGG organism pathway
Organism: Fictibacillus tiangongensis JL2B1089
Genes are placed on KEGG's reference pathway by orthology. The organism may not use every step.
Only part of this genome's gene assignments is listed here.

Reactions
  (2S,4S)-4-Hydroxy-2,3,4,5-tetrahydrodipicolinate => 2,3,4,5-Tetrahydrodipicolinate. 2,3,4,5-Tetrahydrodipicolinate + NAD+ + H2O <=> (2S,4S)-4-Hydroxy-2,3,4,5-tetrahydrodipicolinate + NADH + H+ (R04198, EC 1.17.1.8). Catalysed by 4-hydroxy-tetrahydrodipicolinate reductase: dapB (ACNJYY_12840).
  (2S,4S)-4-Hydroxy-2,3,4,5-tetrahydrodipicolinate => 2,3,4,5-Tetrahydrodipicolinate. 2,3,4,5-Tetrahydrodipicolinate + NADP+ + H2O <=> (2S,4S)-4-Hydroxy-2,3,4,5-tetrahydrodipicolinate + NADPH + H+ (R04199, EC 1.17.1.8). Catalysed by 4-hydroxy-tetrahydrodipicolinate reductase: dapB.
  2-Dehydro-3-deoxy-D-arabino-heptonate 7-phosphate => 3-Dehydroquinate. 2-Dehydro-3-deoxy-D-arabino-heptonate 7-phosphate <=> 3-Dehydroquinate + Orthophosphate (R03083, EC 4.2.3.4). Catalysed by 3-dehydroquinate synthase: aroB (ACNJYY_10540).
  Glycerone phosphate <=> D-Glyceraldehyde 3-phosphate. D-Glyceraldehyde 3-phosphate <=> Glycerone phosphate (R01015, EC 5.3.1.1). Catalysed by triosephosphate isomerase (TIM): tpiA (ACNJYY_17965).
  Phosphoenolpyruvate => Pyruvate. ATP + Pyruvate <=> ADP + Phosphoenolpyruvate (R00200, EC 2.7.1.40). Catalysed by pyruvate kinase: pyk (ACNJYY_15375).
  L-Threonine => 2-Oxobutanoate. L-Threonine <=> 2-Oxobutanoate + Ammonia (R00996, EC 4.3.1.19). Catalysed by threonine dehydratase: ilvA (ACNJYY_14990).
  L-Methionine => S-Adenosyl-L-methionine. Orthophosphate + Diphosphate + S-Adenosyl-L-methionine <=> ATP + L-Methionine + H2O (R00177, EC 2.5.1.6). Catalysed by S-adenosylmethionine synthetase: metK (ACNJYY_16240).
  D-Ribulose 5-phosphate + Formaldehyde <=> D-arabino-Hex-3-ulose 6-phosphate (R05338, EC 4.1.2.43). Catalysed by 3-hexulose-6-phosphate synthase: hxlA (ACNJYY_11830), hxlA (ACNJYY_11860), hxlA (ACNJYY_18465).
  Phenylpyruvate => L-Phenylalanine. L-Phenylalanine + 2-Oxoglutarate <=> Phenylpyruvate + L-Glutamate (R00694, EC 2.6.1.9). Catalysed by histidinol-phosphate aminotransferase: hisC (ACNJYY_12905).
  3-(4-Hydroxyphenyl)pyruvate => L-Tyrosine. L-Tyrosine + 2-Oxoglutarate <=> 3-(4-Hydroxyphenyl)pyruvate + L-Glutamate (R00734, EC 2.6.1.9). Catalysed by histidinol-phosphate aminotransferase: hisC.
  3-(Imidazol-4-yl)-2-oxopropyl phosphate => L-Histidinol phosphate. L-Histidinol phosphate + 2-Oxoglutarate <=> 3-(Imidazol-4-yl)-2-oxopropyl phosphate + L-Glutamate (R03243, EC 2.6.1.9). Catalysed by histidinol-phosphate aminotransferase: hisC.
  Pyruvate => Oxaloacetate. ATP + Pyruvate + HCO3- <=> ADP + Orthophosphate + Oxaloacetate (R00344, EC 6.4.1.1). Catalysed by pyruvate carboxylase: pyc (ACNJYY_08775).
  L-Serine => Pyruvate. L-Serine <=> Pyruvate + Ammonia (R00220, EC 4.3.1.19). Catalysed by threonine dehydratase: ilvA.

The pathway described above: Biosynthesis of amino acids - Fictibacillus tiangongensis JL2B1089
KEGG pathway ftgc01230
Class: Pathway map

Modules complete in this genome
  Formaldehyde assimilation, ribulose monophosphate pathway (M00345)
  Isoleucine biosynthesis, threonine => 2-oxobutanoate => isoleucine (M00570)
